GCF_964239715.1 (pascalaldo/bigg_models_data): Vitamin B12 and protoheme metabolism
Organism: an organism or community that the file does not name
3 reactions and 2 genes.
The model file names no subsystems; reactions are grouped by the subsystem or pathway that their identifiers have in BiGG, VMH, KEGG or MetaCyc, so a group may be only a fragment of its pathway.

reaction | equation | compartment | EC | gene rule | PMID
P9DH | Menaquinone 8 + Protoporphyrinogen IX → 4 H+ + Menaquinol 8 + Protoporphyrin | cytosol | - | CLOINNGCF_964239715_15435 | -
SAMU3 | S-Adenosyl-L-methionine + 7 H+ + Uroporphyrinogen III → S-Adenosyl-L-homocysteine + Precorrin-1 | cytosol | - | CLOINNGCF_964239715_09610 | -
ALMPC | S-Adenosyl-L-methionine + Precorrin-1 → S-Adenosyl-L-homocysteine + Dihydrosirohydrochlorin + 8 H+ | cytosol | - | CLOINNGCF_964239715_09610 | -